One subsystem of EMBL GEMs Collinsella ihuae GD8, a genome-scale metabolic model of Collinsella ihuae GD8: 8 reactions and 5 genes.
The model file names no subsystems; reactions are grouped by the subsystem or pathway that their identifiers have in BiGG, VMH, KEGG or MetaCyc, so a group may be only a fragment of its pathway.

reaction | equation | compartment | EC | gene rule | PMID
Acetyl-CoA carboxylase | Acetyl-CoA + ATP + Bicarbonate -> ADP + H+ + Malonyl-CoA + Phosphate | cytosol | 6.4.1.2 | - | -
Malonyl-CoA-ACP transacylase | Acyl carrier protein + Malonyl-CoA <-> CoA + Malonyl-[acyl-carrier protein] | cytosol | 2.3.1.86 | WP_066830419.1 and WP_066830438.1 | -
Beta-ketoacyl-ACP synthase | Acetyl-ACP + H+ + Malonyl-[acyl-carrier protein] -> Acyl carrier protein + Acetoacetyl-ACP + CO2 | cytosol | 2.3.1.86 | WP_066830413.1 or WP_066830426.1 | -
Acetyl-CoA ACP transacylase | Acyl carrier protein + Acetyl-CoA <-> Acetyl-ACP + CoA | cytosol | 2.3.1.86 | WP_066830426.1 or (WP_066830426.1 and WP_066830438.1) | -
Beta-ketoacyl-ACP synthase (2) | Acetyl-CoA + H+ + Malonyl-[acyl-carrier protein] -> Acetoacetyl-ACP + CO2 + CoA | cytosol | 2.3.1.180 | WP_066830426.1 | -
Malonyl-ACP decarboxylase | H+ + Malonyl-[acyl-carrier protein] -> Acetyl-ACP + CO2 | cytosol | 4.1.1.87 | WP_066830413.1 or WP_066830426.1 | -
CDP-Diacylglycerol pyrophostatase (Ecoli) | H2O + 0.02 CDPdiacylglycerol (E coli) -> CMP + 2 H+ + 0.02 Phosphatidate (E.coli) | cytosol | - | - | -
CDP-Diacylglycerol synthetase (Ecoli) | CTP + H+ + 0.02 Phosphatidate (E.coli) <-> Diphosphate + 0.02 CDPdiacylglycerol (E coli) | cytosol | - | WP_079989193.1 | -

Genes: WP_066830426.1, WP_066830438.1, WP_079989193.1, WP_066830413.1, WP_066830419.1

Subsystem: Membrane Lipid Metabolism